# Metabolic pathways - Hoylesella buccalis (part 1 of 4)
KEGG pathway pbuc01100
Organism: Hoylesella buccalis (Prokaryotes > Bacteria > Bacteroidota > Hoylesella)
The steps and any description are KEGG's general ones. This genome's genes are matched to them by orthology.
Class: Pathway map

Fatty acid biosynthesis, elongation (module M00083, complete in this genome):
Step 1: Acetyl-[acyl-carrier protein] + Malonyl-[acyl-carrier protein] <=> Acetoacetyl-[acp]. Acetyl-[acyl-carrier protein] + Malonyl-[acyl-carrier protein] <=> Acetoacetyl-[acp] + CO2 + Acyl-carrier protein (R04355, EC 2.3.1.179). Catalysed by 3-oxoacyl-[acyl-carrier-protein] synthase II: fabF (LK429_04180).
Step 2: Acetoacetyl-[acp] <=> (3R)-3-Hydroxybutanoyl-[acyl-carrier protein]. (3R)-3-Hydroxybutanoyl-[acyl-carrier protein] + NADP+ <=> Acetoacetyl-[acp] + NADPH + H+ (R04533, EC 1.1.1.100). Catalysed by 3-oxoacyl-[acyl-carrier protein] reductase: fabG (LK429_08400).
Step 3: (3R)-3-Hydroxybutanoyl-[acyl-carrier protein] <=> But-2-enoyl-[acyl-carrier protein]. (3R)-3-Hydroxybutanoyl-[acyl-carrier protein] <=> But-2-enoyl-[acyl-carrier protein] + H2O (R04428, EC 4.2.1.59). Catalysed by UDP-3-O-[3-hydroxymyristoyl] N-acetylglucosamine deacetylase / 3-hydroxyacyl-[acyl-carrier-protein] dehydratase: LK429_11120.
Step 4: But-2-enoyl-[acyl-carrier protein] <=> Butyryl-[acp]. Butyryl-[acp] + NAD+ <=> But-2-enoyl-[acyl-carrier protein] + NADH + H+ (R04429, EC 1.3.1.9). Catalysed by enoyl-[acyl-carrier protein] reductase I: LK429_06445. Alternatively: Butyryl-[acp] + NADP+ <=> But-2-enoyl-[acyl-carrier protein] + NADPH + H+ (R04430, EC 1.3.1.10). Catalysed by enoyl-[acyl-carrier protein] reductase I: LK429_06445.
Step 5: Butyryl-[acp] + Malonyl-[acyl-carrier protein] <=> 3-Oxohexanoyl-[acp]. Butyryl-[acp] + Malonyl-[acyl-carrier protein] <=> 3-Oxohexanoyl-[acp] + CO2 + Acyl-carrier protein (R04952, EC 2.3.1.179). Catalysed by 3-oxoacyl-[acyl-carrier-protein] synthase II: fabF.
Step 6: 3-Oxohexanoyl-[acp] <=> (3R)-3-Hydroxyhexanoyl-[acyl-carrier protein]. (3R)-3-Hydroxyhexanoyl-[acyl-carrier protein] + NADP+ <=> 3-Oxohexanoyl-[acp] + NADPH + H+ (R04953, EC 1.1.1.100). Catalysed by 3-oxoacyl-[acyl-carrier protein] reductase: fabG.
Step 7: (3R)-3-Hydroxyhexanoyl-[acyl-carrier protein] <=> trans-Hex-2-enoyl-[acp]. (3R)-3-Hydroxyhexanoyl-[acyl-carrier protein] <=> trans-Hex-2-enoyl-[acp] + H2O (R04954, EC 4.2.1.59). Catalysed by UDP-3-O-[3-hydroxymyristoyl] N-acetylglucosamine deacetylase / 3-hydroxyacyl-[acyl-carrier-protein] dehydratase: LK429_11120.
Step 8: trans-Hex-2-enoyl-[acp] <=> Hexanoyl-[acp]. Hexanoyl-[acp] + NAD+ <=> trans-Hex-2-enoyl-[acp] + NADH + H+ (R04955, EC 1.3.1.9). Catalysed by enoyl-[acyl-carrier protein] reductase I: LK429_06445. Alternatively: Hexanoyl-[acp] + NADP+ <=> trans-Hex-2-enoyl-[acp] + NADPH + H+ (R04956, EC 1.3.1.10). Catalysed by enoyl-[acyl-carrier protein] reductase I: LK429_06445.
Step 9: Hexanoyl-[acp] + Malonyl-[acyl-carrier protein] <=> 3-Oxooctanoyl-[acp]. Hexanoyl-[acp] + Malonyl-[acyl-carrier protein] <=> 3-Oxooctanoyl-[acp] + CO2 + Acyl-carrier protein (R04957, EC 2.3.1.179). Catalysed by 3-oxoacyl-[acyl-carrier-protein] synthase II: fabF.
Step 10: 3-Oxooctanoyl-[acp] <=> (3R)-3-Hydroxyoctanoyl-[acyl-carrier protein]. (3R)-3-Hydroxyoctanoyl-[acyl-carrier protein] + NADP+ <=> 3-Oxooctanoyl-[acp] + NADPH + H+ (R04536, EC 1.1.1.100). Catalysed by 3-oxoacyl-[acyl-carrier protein] reductase: fabG.
Step 11: (3R)-3-Hydroxyoctanoyl-[acyl-carrier protein] <=> trans-Oct-2-enoyl-[acp]. (3R)-3-Hydroxyoctanoyl-[acyl-carrier protein] <=> trans-Oct-2-enoyl-[acp] + H2O (R04537, EC 4.2.1.59). Catalysed by UDP-3-O-[3-hydroxymyristoyl] N-acetylglucosamine deacetylase / 3-hydroxyacyl-[acyl-carrier-protein] dehydratase: LK429_11120.
Step 12: trans-Oct-2-enoyl-[acp] <=> Octanoyl-[acp]. Octanoyl-[acp] + NAD+ <=> trans-Oct-2-enoyl-[acp] + NADH + H+ (R04958, EC 1.3.1.9). Catalysed by enoyl-[acyl-carrier protein] reductase I: LK429_06445. Alternatively: Octanoyl-[acp] + NADP+ <=> trans-Oct-2-enoyl-[acp] + NADPH + H+ (R04959, EC 1.3.1.10). Catalysed by enoyl-[acyl-carrier protein] reductase I: LK429_06445.
Step 13: Octanoyl-[acp] + Malonyl-[acyl-carrier protein] <=> 3-Oxodecanoyl-[acp]. Octanoyl-[acp] + Malonyl-[acyl-carrier protein] <=> 3-Oxodecanoyl-[acp] + CO2 + Acyl-carrier protein (R04960, EC 2.3.1.179). Catalysed by 3-oxoacyl-[acyl-carrier-protein] synthase II: fabF.
Step 14: 3-Oxodecanoyl-[acp] <=> (3R)-3-Hydroxydecanoyl-[acyl-carrier protein]. (3R)-3-Hydroxydecanoyl-[acyl-carrier protein] + NADP+ <=> 3-Oxodecanoyl-[acp] + NADPH (R04534, EC 1.1.1.100). Catalysed by 3-oxoacyl-[acyl-carrier protein] reductase: fabG.
Step 15: (3R)-3-Hydroxydecanoyl-[acyl-carrier protein] <=> trans-Dec-2-enoyl-[acp]. (3R)-3-Hydroxydecanoyl-[acyl-carrier protein] <=> trans-Dec-2-enoyl-[acp] + H2O (R04535, EC 4.2.1.59). Catalysed by UDP-3-O-[3-hydroxymyristoyl] N-acetylglucosamine deacetylase / 3-hydroxyacyl-[acyl-carrier-protein] dehydratase: LK429_11120.
Step 16: trans-Dec-2-enoyl-[acp] <=> Decanoyl-[acp]. Decanoyl-[acp] + NAD+ <=> trans-Dec-2-enoyl-[acp] + NADH + H+ (R04961, EC 1.3.1.9). Catalysed by enoyl-[acyl-carrier protein] reductase I: LK429_06445. Alternatively: Decanoyl-[acp] + NADP+ <=> trans-Dec-2-enoyl-[acp] + NADPH + H+ (R04962, EC 1.3.1.10). Catalysed by enoyl-[acyl-carrier protein] reductase I: LK429_06445.
Step 17: Decanoyl-[acp] + Malonyl-[acyl-carrier protein] <=> 3-Oxododecanoyl-[acp]. Decanoyl-[acp] + Malonyl-[acyl-carrier protein] <=> 3-Oxododecanoyl-[acp] + CO2 + Acyl-carrier protein (R04963, EC 2.3.1.179). Catalysed by 3-oxoacyl-[acyl-carrier-protein] synthase II: fabF.
Step 18: 3-Oxododecanoyl-[acp] <=> (3R)-3-Hydroxydodecanoyl-[acyl-carrier protein]. (3R)-3-Hydroxydodecanoyl-[acyl-carrier protein] + NADP+ <=> 3-Oxododecanoyl-[acp] + NADPH + H+ (R04964, EC 1.1.1.100). Catalysed by 3-oxoacyl-[acyl-carrier protein] reductase: fabG.
Step 19: (3R)-3-Hydroxydodecanoyl-[acyl-carrier protein] <=> trans-Dodec-2-enoyl-[acp]. (3R)-3-Hydroxydodecanoyl-[acyl-carrier protein] <=> trans-Dodec-2-enoyl-[acp] + H2O (R04965, EC 4.2.1.59). Catalysed by UDP-3-O-[3-hydroxymyristoyl] N-acetylglucosamine deacetylase / 3-hydroxyacyl-[acyl-carrier-protein] dehydratase: LK429_11120.
Step 20: trans-Dodec-2-enoyl-[acp] <=> Dodecanoyl-[acyl-carrier protein]. Dodecanoyl-[acyl-carrier protein] + NAD+ <=> trans-Dodec-2-enoyl-[acp] + NADH + H+ (R04724, EC 1.3.1.9). Catalysed by enoyl-[acyl-carrier protein] reductase I: LK429_06445. Alternatively: Dodecanoyl-[acyl-carrier protein] + NADP+ <=> trans-Dodec-2-enoyl-[acp] + NADPH + H+ (R04725, EC 1.3.1.10). Catalysed by enoyl-[acyl-carrier protein] reductase I: LK429_06445.
Step 21: Dodecanoyl-[acyl-carrier protein] + Malonyl-[acyl-carrier protein] <=> 3-Oxotetradecanoyl-[acp]. Dodecanoyl-[acyl-carrier protein] + Malonyl-[acyl-carrier protein] <=> 3-Oxotetradecanoyl-[acp] + CO2 + Acyl-carrier protein (R04726, EC 2.3.1.179). Catalysed by 3-oxoacyl-[acyl-carrier-protein] synthase II: fabF.
Step 22: 3-Oxotetradecanoyl-[acp] <=> (3R)-3-Hydroxytetradecanoyl-[acyl-carrier protein]. (3R)-3-Hydroxytetradecanoyl-[acyl-carrier protein] + NADP+ <=> 3-Oxotetradecanoyl-[acp] + NADPH + H+ (R04566, EC 1.1.1.100). Catalysed by 3-oxoacyl-[acyl-carrier protein] reductase: fabG.
Step 23: (3R)-3-Hydroxytetradecanoyl-[acyl-carrier protein] <=> trans-Tetradec-2-enoyl-[acp]. (3R)-3-Hydroxytetradecanoyl-[acyl-carrier protein] <=> trans-Tetradec-2-enoyl-[acp] + H2O (R04568, EC 4.2.1.59). Catalysed by UDP-3-O-[3-hydroxymyristoyl] N-acetylglucosamine deacetylase / 3-hydroxyacyl-[acyl-carrier-protein] dehydratase: LK429_11120.
Step 24: trans-Tetradec-2-enoyl-[acp] <=> Tetradecanoyl-[acp]. Tetradecanoyl-[acp] + NAD+ <=> trans-Tetradec-2-enoyl-[acp] + NADH + H+ (R04966, EC 1.3.1.9). Catalysed by enoyl-[acyl-carrier protein] reductase I: LK429_06445. Alternatively: Tetradecanoyl-[acp] + NADP+ <=> trans-Tetradec-2-enoyl-[acp] + NADPH + H+ (R04967, EC 1.3.1.10). Catalysed by enoyl-[acyl-carrier protein] reductase I: LK429_06445.
Step 25: Tetradecanoyl-[acp] + Malonyl-[acyl-carrier protein] <=> 3-Oxohexadecanoyl-[acp]. Tetradecanoyl-[acp] + Malonyl-[acyl-carrier protein] <=> 3-Oxohexadecanoyl-[acp] + CO2 + Acyl-carrier protein (R04968, EC 2.3.1.179). Catalysed by 3-oxoacyl-[acyl-carrier-protein] synthase II: fabF.
Step 26: 3-Oxohexadecanoyl-[acp] <=> (3R)-3-Hydroxypalmitoyl-[acyl-carrier protein]. (3R)-3-Hydroxypalmitoyl-[acyl-carrier protein] + NADP+ <=> 3-Oxohexadecanoyl-[acp] + NADPH + H+ (R04543, EC 1.1.1.100). Catalysed by 3-oxoacyl-[acyl-carrier protein] reductase: fabG.
Step 27: (3R)-3-Hydroxypalmitoyl-[acyl-carrier protein] <=> trans-Hexadec-2-enoyl-[acp]. (3R)-3-Hydroxypalmitoyl-[acyl-carrier protein] <=> trans-Hexadec-2-enoyl-[acp] + H2O (R04544, EC 4.2.1.59). Catalysed by UDP-3-O-[3-hydroxymyristoyl] N-acetylglucosamine deacetylase / 3-hydroxyacyl-[acyl-carrier-protein] dehydratase: LK429_11120.
Step 28: trans-Hexadec-2-enoyl-[acp] <=> Hexadecanoyl-[acp]. Hexadecanoyl-[acp] + NAD+ <=> trans-Hexadec-2-enoyl-[acp] + NADH + H+ (R04969, EC 1.3.1.9). Catalysed by enoyl-[acyl-carrier protein] reductase I: LK429_06445. Alternatively: Hexadecanoyl-[acp] + NADP+ <=> trans-Hexadec-2-enoyl-[acp] + NADPH + H+ (R04970, EC 1.3.1.10). Catalysed by enoyl-[acyl-carrier protein] reductase I: LK429_06445.

Tetrahydrofolate biosynthesis, GTP => THF (module M00126, complete in this genome):
Step 1: GTP <=> Formamidopyrimidine nucleoside triphosphate. GTP + H2O <=> Formamidopyrimidine nucleoside triphosphate (R00428, EC 3.5.4.16). Catalysed by GTP cyclohydrolase IA: folE (LK429_09825).
Step 2: Formamidopyrimidine nucleoside triphosphate <=> 2,5-Diaminopyrimidine nucleoside triphosphate. Formamidopyrimidine nucleoside triphosphate + H2O <=> 2,5-Diaminopyrimidine nucleoside triphosphate + Formate (R05046, EC 3.5.4.16). Catalysed by GTP cyclohydrolase IA: folE.
Step 3: 2,5-Diaminopyrimidine nucleoside triphosphate <=> 2,5-Diamino-6-(5'-triphosphoryl-3',4'-trihydroxy-2'-oxopentyl)-amino-4-oxopyrimidine (R05048, EC 3.5.4.16). Catalysed by GTP cyclohydrolase IA: folE.
Step 4: 2,5-Diamino-6-(5'-triphosphoryl-3',4'-trihydroxy-2'-oxopentyl)-amino-4-oxopyrimidine <=> 7,8-Dihydroneopterin 3'-triphosphate. 7,8-Dihydroneopterin 3'-triphosphate + H2O <=> 2,5-Diamino-6-(5'-triphosphoryl-3',4'-trihydroxy-2'-oxopentyl)-amino-4-oxopyrimidine (R04639, EC 3.5.4.16). Catalysed by GTP cyclohydrolase IA: folE.
Step 5: 7,8-Dihydroneopterin 3'-triphosphate <=> Dihydroneopterin phosphate. Reaction R04638. No gene is listed for this step.
Step 6: Dihydroneopterin phosphate <=> 7,8-Dihydroneopterin. Reaction R04621. No gene is listed for this step.
Alternative to steps 5-6: 7,8-Dihydroneopterin 3'-triphosphate <=> 7,8-Dihydroneopterin. 7,8-Dihydroneopterin 3'-triphosphate + 3 H2O <=> 7,8-Dihydroneopterin + 3 Orthophosphate (R04620, EC 3.1.3.1). Catalysed by alkaline phosphatase: LK429_06835.
Step 7: 7,8-Dihydroneopterin <=> 6-(Hydroxymethyl)-7,8-dihydropterin. 7,8-Dihydroneopterin <=> Glycolaldehyde + 6-(Hydroxymethyl)-7,8-dihydropterin (R03504, EC 4.1.2.25). Catalysed by 7,8-dihydroneopterin aldolase/epimerase/oxygenase: folB (LK429_01120).
Step 8: 6-(Hydroxymethyl)-7,8-dihydropterin <=> 6-Hydroxymethyl-7,8-dihydropterin diphosphate. ATP + 6-(Hydroxymethyl)-7,8-dihydropterin <=> AMP + 6-Hydroxymethyl-7,8-dihydropterin diphosphate (R03503, EC 2.7.6.3). Catalysed by 2-amino-4-hydroxy-6-hydroxymethyldihydropteridine diphosphokinase: folK (LK429_09940).
Step 9: From the product of step 7: 6-(Hydroxymethyl)-7,8-dihydropterin <=> Dihydropteroate. 6-(Hydroxymethyl)-7,8-dihydropterin + 4-Aminobenzoate <=> Dihydropteroate + H2O (R03066, EC 2.5.1.15). Catalysed by dihydropteroate synthase: folP (LK429_07260).
Step 10: From the product of step 8: 6-Hydroxymethyl-7,8-dihydropterin diphosphate <=> Dihydropteroate. 6-Hydroxymethyl-7,8-dihydropterin diphosphate + 4-Aminobenzoate <=> Diphosphate + Dihydropteroate (R03067, EC 2.5.1.15). Catalysed by dihydropteroate synthase: folP.
Step 11: Dihydropteroate <=> Dihydrofolate. ATP + Dihydropteroate + L-Glutamate <=> ADP + Orthophosphate + Dihydrofolate (R02237, EC 6.3.2.12, 6.3.2.17). Catalysed by dihydrofolate synthase / folylpolyglutamate synthase: LK429_13275.
Step 12: Dihydrofolate <=> Tetrahydrofolate. Tetrahydrofolate + NAD+ <=> Dihydrofolate + NADH + H+ (R00936, EC 1.5.1.3). Catalysed by dihydrofolate reductase: LK429_10145. Alternatively: Tetrahydrofolate + NADP+ <=> Dihydrofolate + NADPH + H+ (R00939, EC 1.5.1.3). Catalysed by dihydrofolate reductase: LK429_10145.

Lysine biosynthesis, DAP dehydrogenase pathway, aspartate => lysine (module M00526, complete in this genome):
Step 1: L-Aspartate <=> 4-Phospho-L-aspartate. ATP + L-Aspartate <=> ADP + 4-Phospho-L-aspartate (R00480, EC 2.7.2.4). Catalysed by aspartate kinase: LK429_11310; bifunctional aspartokinase / homoserine dehydrogenase 1: thrA (LK429_12280).
Step 2: 4-Phospho-L-aspartate <=> L-Aspartate 4-semialdehyde. L-Aspartate 4-semialdehyde + Orthophosphate + NADP+ <=> 4-Phospho-L-aspartate + NADPH + H+ (R02291, EC 1.2.1.11). Catalysed by aspartate-semialdehyde dehydrogenase: LK429_06170.
Step 3: L-Aspartate 4-semialdehyde <=> (2S,4S)-4-Hydroxy-2,3,4,5-tetrahydrodipicolinate. L-Aspartate 4-semialdehyde + Pyruvate <=> (2S,4S)-4-Hydroxy-2,3,4,5-tetrahydrodipicolinate + H2O (R10147, EC 4.3.3.7). Catalysed by 4-hydroxy-tetrahydrodipicolinate synthase: dapA (LK429_12535).
Step 4: (2S,4S)-4-Hydroxy-2,3,4,5-tetrahydrodipicolinate <=> 2,3,4,5-Tetrahydrodipicolinate. 2,3,4,5-Tetrahydrodipicolinate + NAD+ + H2O <=> (2S,4S)-4-Hydroxy-2,3,4,5-tetrahydrodipicolinate + NADH + H+ (R04198, EC 1.17.1.8). Catalysed by 4-hydroxy-tetrahydrodipicolinate reductase: dapB (LK429_03680). Alternatively: 2,3,4,5-Tetrahydrodipicolinate + NADP+ + H2O <=> (2S,4S)-4-Hydroxy-2,3,4,5-tetrahydrodipicolinate + NADPH + H+ (R04199, EC 1.17.1.8). Catalysed by 4-hydroxy-tetrahydrodipicolinate reductase: dapB.
Step 5: 2,3,4,5-Tetrahydrodipicolinate <=> L-2-Amino-6-oxoheptanedioate. L-2-Amino-6-oxoheptanedioate <=> 2,3,4,5-Tetrahydrodipicolinate + H2O (R04336). Non-enzymatic.
Step 6: L-2-Amino-6-oxoheptanedioate <=> meso-2,6-Diaminoheptanedioate. meso-2,6-Diaminoheptanedioate + NADP+ + H2O <=> L-2-Amino-6-oxoheptanedioate + Ammonia + NADPH + H+ (R02755, EC 1.4.1.16). Catalysed by diaminopimelate dehydrogenase: LK429_06410.
Step 7: meso-2,6-Diaminoheptanedioate <=> L-Lysine. meso-2,6-Diaminoheptanedioate <=> L-Lysine + CO2 (R00451, EC 4.1.1.20). Catalysed by diaminopimelate decarboxylase: lysA (LK429_11305).

De novo pyrimidine biosynthesis, glutamine (+ PRPP) => UMP (module M00051, complete in this genome):
Step 1: L-Glutamine <=> Carbamoyl phosphate. 2 ATP + L-Glutamine + HCO3- + H2O <=> 2 ADP + Orthophosphate + L-Glutamate + Carbamoyl phosphate (R00575, EC 6.3.5.5). Catalysed by carbamoyl-phosphate synthase large subunit: carB (LK429_10865); carbamoyl-phosphate synthase small subunit: carA (LK429_10860).
Step 2: Carbamoyl phosphate <=> N-Carbamoyl-L-aspartate. Carbamoyl phosphate + L-Aspartate <=> Orthophosphate + N-Carbamoyl-L-aspartate (R01397, EC 2.1.3.2). Catalysed by aspartate carbamoyltransferase catalytic subunit: pyrB (LK429_11850); aspartate carbamoyltransferase regulatory subunit: LK429_11855.
Step 3: N-Carbamoyl-L-aspartate <=> (S)-Dihydroorotate. (S)-Dihydroorotate + H2O <=> N-Carbamoyl-L-aspartate (R01993, EC 3.5.2.3). Catalysed by dihydroorotase: LK429_01825.
Step 4: (S)-Dihydroorotate <=> Orotate. (S)-Dihydroorotate + NAD+ <=> Orotate + H+ + NADH (R01869, EC 1.3.1.14). Catalysed by dihydroorotate dehydrogenase electron transfer subunit: LK429_09340; dihydroorotate dehydrogenase (NAD+) catalytic subunit: LK429_09345.
Step 5: Orotate + 5-Phospho-alpha-D-ribose 1-diphosphate <=> Orotidine 5'-phosphate. Orotidine 5'-phosphate + Diphosphate <=> Orotate + 5-Phospho-alpha-D-ribose 1-diphosphate (R01870, EC 2.4.2.10). Catalysed by orotate phosphoribosyltransferase: pyrE (LK429_03645).
Step 6: Orotidine 5'-phosphate <=> UMP. Orotidine 5'-phosphate <=> UMP + CO2 (R00965, EC 4.1.1.23). Catalysed by orotidine-5'-phosphate decarboxylase: pyrF (LK429_11130).

Citrate cycle, second carbon oxidation, 2-oxoglutarate => oxaloacetate (module M00011, complete in this genome):
Step 1: 2-Oxoglutarate + Enzyme N6-(lipoyl)lysine => [Dihydrolipoyllysine-residue succinyltransferase] S-succinyldihydrolipoyllysine. Reaction R00621 then R03316 or R01700. No gene is listed for this step.
Step 2: [Dihydrolipoyllysine-residue succinyltransferase] S-succinyldihydrolipoyllysine => Succinyl-CoA + Enzyme N6-(dihydrolipoyl)lysine. Reaction R02570. No gene is listed for this step.
Step 3: Enzyme N6-(dihydrolipoyl)lysine <=> Enzyme N6-(lipoyl)lysine. Enzyme N6-(dihydrolipoyl)lysine + NAD+ <=> Enzyme N6-(lipoyl)lysine + NADH + H+ (R07618, EC 1.8.1.4). Catalysed by dihydrolipoyl dehydrogenase: lpdA (LK429_12315).
Alternative to steps 1-2: 2-Oxoglutarate <=> Succinyl-CoA. 2 Reduced ferredoxin + Succinyl-CoA + CO2 + 2 H+ <=> 2 Oxidized ferredoxin + 2-Oxoglutarate + CoA (R01197, EC 1.2.7.11, 1.2.7.3). Catalysed by 2-oxoglutarate/2-oxoacid ferredoxin oxidoreductase subunit alpha: LK429_03480, LK429_09490; 2-oxoglutarate/2-oxoacid ferredoxin oxidoreductase subunit beta: LK429_03485, LK429_09495; 2-oxoglutarate ferredoxin oxidoreductase subunit delta: LK429_09485; 2-oxoglutarate ferredoxin oxidoreductase subunit gamma: LK429_09500.
Step 4: Succinyl-CoA <=> Succinate. ATP + Succinate + CoA <=> ADP + Orthophosphate + Succinyl-CoA (R00405, EC 6.2.1.5). Catalysed by succinyl-CoA synthetase alpha subunit: sucD (LK429_08010); succinyl-CoA synthetase beta subunit: sucC (LK429_08005).
Step 5: Succinate <=> Fumarate. Quinone + Succinate <=> Hydroquinone + Fumarate (R02164, EC 1.3.5.1). Catalysed by succinate dehydrogenase flavoprotein subunit: LK429_04045; succinate dehydrogenase iron-sulfur subunit: LK429_04035; succinate dehydrogenase cytochrome b subunit: LK429_04050.
Step 6: Fumarate <=> (S)-Malate. (S)-Malate <=> Fumarate + H2O (R01082, EC 4.2.1.2). Catalysed by fumarate hydratase, class I: LK429_11175.
Step 7: (S)-Malate <=> Oxaloacetate. (S)-Malate + NAD+ <=> Oxaloacetate + NADH + H+ (R00342, EC 1.1.1.37). Catalysed by malate dehydrogenase: LK429_02835.

NAD biosynthesis, aspartate => quinolinate => NAD (module M00115, complete in this genome):
Step 1: L-Aspartate <=> Iminoaspartate. L-Aspartate + Oxygen <=> Iminoaspartate + Hydrogen peroxide (R00481, EC 1.4.3.16). Catalysed by L-aspartate oxidase: nadB (LK429_04810).
Step 2: Iminoaspartate <=> Quinolinate. Quinolinate + 2 H2O + Orthophosphate <=> Iminoaspartate + Glycerone phosphate (R04292, EC 2.5.1.72). Catalysed by quinolinate synthase: nadA (LK429_04805).
Step 3: Quinolinate <=> Nicotinate D-ribonucleotide. Nicotinate D-ribonucleotide + Diphosphate + CO2 <=> Quinolinate + 5-Phospho-alpha-D-ribose 1-diphosphate (R03348, EC 2.4.2.19). Catalysed by nicotinate-nucleotide pyrophosphorylase (carboxylating): nadC (LK429_04800).
Step 4: Nicotinate D-ribonucleotide <=> Deamino-NAD+. ATP + Nicotinate D-ribonucleotide <=> Diphosphate + Deamino-NAD+ (R03005, EC 2.7.7.18). Catalysed by nicotinate-nucleotide adenylyltransferase: LK429_03295.
Step 5: Deamino-NAD+ <=> NAD+. ATP + Deamino-NAD+ + L-Glutamine + H2O <=> AMP + Diphosphate + NAD+ + L-Glutamate (R00257, EC 6.3.5.1). Catalysed by NAD+ synthase (glutamine-hydrolysing): LK429_10825.

C1-unit interconversion, prokaryotes (module M00140, complete in this genome):
Step 1: Tetrahydrofolate <=> 5,10-Methylenetetrahydrofolate. 5,10-Methylenetetrahydrofolate + Glycine + H2O <=> Tetrahydrofolate + L-Serine (R00945, EC 2.1.2.1). Catalysed by glycine hydroxymethyltransferase: LK429_11860.
Step 2: 5,10-Methylenetetrahydrofolate <=> 5,10-Methenyltetrahydrofolate. 5,10-Methylenetetrahydrofolate + NADP+ <=> 5,10-Methenyltetrahydrofolate + NADPH (R01220, EC 1.5.1.5). Catalysed by methylenetetrahydrofolate dehydrogenase (NADP+) / methenyltetrahydrofolate cyclohydrolase: folD (LK429_09475).
Step 3: 5,10-Methenyltetrahydrofolate <=> 10-Formyltetrahydrofolate. 5,10-Methenyltetrahydrofolate + H2O <=> 10-Formyltetrahydrofolate + H+ (R01655, EC 3.5.4.9). Catalysed by methylenetetrahydrofolate dehydrogenase (NADP+) / methenyltetrahydrofolate cyclohydrolase: folD.
Step 4: 10-Formyltetrahydrofolate <=> Tetrahydrofolate. Tetrahydrofolate + Formate + ATP <=> ADP + Orthophosphate + 10-Formyltetrahydrofolate (R00943, EC 6.3.4.3). Catalysed by formate--tetrahydrofolate ligase: LK429_07075.

Histidine degradation, histidine => N-formiminoglutamate => glutamate (module M00045, complete in this genome):
Step 1: L-Histidine <=> Urocanate. L-Histidine <=> Urocanate + Ammonia (R01168, EC 4.3.1.3). Catalysed by histidine ammonia-lyase: hutH (LK429_11280).
Step 2: Urocanate <=> 4-Imidazolone-5-propanoate. 4-Imidazolone-5-propanoate <=> Urocanate + H2O (R02914, EC 4.2.1.49). Catalysed by urocanate hydratase: LK429_11275.
Step 3: 4-Imidazolone-5-propanoate <=> N-Formimino-L-glutamate. 4-Imidazolone-5-propanoate + H2O <=> N-Formimino-L-glutamate (R02288, EC 3.5.2.7). Catalysed by imidazolonepropionase: hutI (LK429_11285).
Step 4: N-Formimino-L-glutamate <=> N-Formyl-L-glutamate. Reaction R02286. No gene is listed for this step.
Step 5: N-Formyl-L-glutamate <=> L-Glutamate. Reaction R00525. No gene is listed for this step.
Alternative to steps 4-5: N-Formimino-L-glutamate <=> L-Glutamate. 5-Formiminotetrahydrofolate + L-Glutamate <=> Tetrahydrofolate + N-Formimino-L-glutamate (R02287, EC 2.1.2.5). Catalysed by glutamate formiminotransferase / formiminotetrahydrofolate cyclodeaminase: ftcD (LK429_11270).

Glycine cleavage system (module M00621, complete in this genome):
Step 1: Glycine + Lipoylprotein <=> [Protein]-S8-aminomethyldihydrolipoyllysine + CO2 (R03425, EC 1.4.4.2). Catalysed by glycine cleavage system P protein (glycine dehydrogenase) subunit 1: gcvPA (LK429_12305); glycine cleavage system P protein (glycine dehydrogenase) subunit 2: gcvPB (LK429_12310).
Step 2: [Protein]-S8-aminomethyldihydrolipoyllysine + Tetrahydrofolate <=> Dihydrolipoylprotein + 5,10-Methylenetetrahydrofolate + Ammonia (R04125, EC 2.1.2.10). Catalysed by glycine cleavage system T protein (aminomethyltransferase): gcvT (LK429_12295).
Step 3: Dihydrolipoylprotein <=> Lipoylprotein. Dihydrolipoylprotein + NAD+ <=> Lipoylprotein + NADH + H+ (R03815, EC 1.8.1.4). Catalysed by dihydrolipoyl dehydrogenase: lpdA.
Step 4: From the substrate of step 2: Glycine + Tetrahydrofolate <=> Ammonia + 5,10-Methylenetetrahydrofolate. Glycine + Tetrahydrofolate + NAD+ <=> 5,10-Methylenetetrahydrofolate + Ammonia + CO2 + NADH + H+ (R01221, EC 1.4.1.27). Catalysed by glycine cleavage system P protein (glycine dehydrogenase) subunit 1: gcvPA; glycine cleavage system P protein (glycine dehydrogenase) subunit 2: gcvPB; dihydrolipoyl dehydrogenase: lpdA; glycine cleavage system T protein (aminomethyltransferase): gcvT; glycine cleavage system H protein: gcvH (LK429_12300).

Pyruvate oxidation, pyruvate => acetyl-CoA (module M00307, complete in this genome):
Step 1: Pyruvate + Thiamin diphosphate => 2-(alpha-Hydroxyethyl)thiamine diphosphate. Reaction R00014. No gene is listed for this step.
Step 2: 2-(alpha-Hydroxyethyl)thiamine diphosphate + Enzyme N6-(lipoyl)lysine => [Dihydrolipoyllysine-residue acetyltransferase] S-acetyldihydrolipoyllysine + Thiamin diphosphate. Reaction R03270. No gene is listed for this step.
Step 3: [Dihydrolipoyllysine-residue acetyltransferase] S-acetyldihydrolipoyllysine => Acetyl-CoA + Enzyme N6-(dihydrolipoyl)lysine. Reaction R02569. No gene is listed for this step.
Alternative to steps 1-3: Pyruvate <=> Acetyl-CoA. Pyruvate + CoA + NAD+ <=> Acetyl-CoA + CO2 + NADH + H+ (R00209, EC 1.2.1.104). Catalysed by dihydrolipoyl dehydrogenase: lpdA. Alternatively: 2 Reduced ferredoxin + Acetyl-CoA + CO2 + 2 H+ <=> 2 Oxidized ferredoxin + Pyruvate + CoA (R01196, EC 1.2.7.1, 1.2.7.11). Catalysed by 2-oxoglutarate/2-oxoacid ferredoxin oxidoreductase subunit alpha: LK429_03480, LK429_09490; 2-oxoglutarate/2-oxoacid ferredoxin oxidoreductase subunit beta: LK429_03485, LK429_09495; pyruvate-ferredoxin/flavodoxin oxidoreductase: nifJ (LK429_13365). Alternatively: Pyruvate + CoA + Oxidized flavodoxin <=> Acetyl-CoA + CO2 + Reduced flavodoxin (R10866, EC 1.2.8.1). Catalysed by pyruvate-ferredoxin/flavodoxin oxidoreductase: nifJ.
Step 4: Enzyme N6-(dihydrolipoyl)lysine <=> Enzyme N6-(lipoyl)lysine. Reaction R07618 (lpdA), as in step 3 of module M00011.

dTDP-L-Rha biosynthesis, Glc-1P => dTDP-L-Rha (module M00793, complete in this genome):
Step 1: D-Glucose 1-phosphate <=> dTDP-glucose. dTTP + D-Glucose 1-phosphate <=> Diphosphate + dTDP-glucose (R02328, EC 2.7.7.24). Catalysed by glucose-1-phosphate thymidylyltransferase: rfbA (LK429_12045).
Step 2: dTDP-glucose <=> dTDP-4-oxo-6-deoxy-D-glucose. dTDP-glucose <=> dTDP-4-oxo-6-deoxy-D-glucose + H2O (R06513, EC 4.2.1.46). Catalysed by dTDP-glucose 4,6-dehydratase: rfbB (LK429_00935).
Step 3: dTDP-4-oxo-6-deoxy-D-glucose <=> dTDP-4-dehydro-beta-L-rhamnose (R06514, EC 5.1.3.13). Catalysed by dTDP-4-dehydrorhamnose 3,5-epimerase: rfbC (LK429_11345).
Step 4: dTDP-4-dehydro-beta-L-rhamnose <=> dTDP-L-rhamnose. dTDP-L-rhamnose + NADP+ <=> dTDP-4-dehydro-beta-L-rhamnose + NADPH + H+ (R02777, EC 1.1.1.133). Catalysed by dTDP-4-dehydrorhamnose reductase: rfbD (LK429_10340).

Phosphatidylethanolamine (PE) biosynthesis, PA => PS => PE (module M00093, complete in this genome):
Step 1: Phosphatidate <=> CDP-diacylglycerol. CTP + Phosphatidate <=> Diphosphate + CDP-diacylglycerol (R01799, EC 2.7.7.41). Catalysed by phosphatidate cytidylyltransferase: LK429_01970.
Step 2: CDP-diacylglycerol <=> Phosphatidylserine. CDP-diacylglycerol + L-Serine <=> CMP + Phosphatidylserine (R01800, EC 2.7.8.8). Catalysed by CDP-diacylglycerol---serine O-phosphatidyltransferase: LK429_08125.
Step 3: Phosphatidylserine <=> Phosphatidylethanolamine. Phosphatidylserine <=> Phosphatidylethanolamine + CO2 (R02055, EC 4.1.1.65). Catalysed by phosphatidylserine decarboxylase: LK429_08130.

GDP-Man biosynthesis, Fru-6P => GDP-Man (module M01000, complete in this genome):
Step 1: D-Fructose 6-phosphate <=> D-Mannose 6-phosphate. D-Mannose 6-phosphate <=> D-Fructose 6-phosphate (R00772, EC 5.3.1.8). Catalysed by mannose-6-phosphate isomerase: LK429_06380.
Step 2: D-Mannose 6-phosphate <=> D-Mannose 1-phosphate (R01818, EC 5.4.2.8). Catalysed by phosphomannomutase: glmM (LK429_09110).
Step 3: D-Mannose 1-phosphate <=> GDP-mannose. GTP + D-Mannose 1-phosphate <=> Diphosphate + GDP-mannose (R00885, EC 2.7.7.13). Catalysed by mannose-1-phosphate guanylyltransferase: LK429_03320, LK429_11615.

Cysteine biosynthesis, serine => cysteine (module M00021, complete in this genome):
Step 1: L-Serine <=> O-Acetyl-L-serine. L-Serine + Acetyl-CoA <=> O-Acetyl-L-serine + CoA (R00586, EC 2.3.1.30). Catalysed by serine O-acetyltransferase: LK429_13015.
Step 2: O-Acetyl-L-serine + Hydrogen sulfide <=> L-Cysteine. O-Acetyl-L-serine + Hydrogen sulfide <=> L-Cysteine + Acetate (R00897, EC 2.5.1.47). Catalysed by cysteine synthase: cysK (LK429_06355).

Phosphate acetyltransferase-acetate kinase pathway, acetyl-CoA => acetate (module M00579, complete in this genome):
Step 1: Acetyl-CoA <=> Acetyl phosphate. Acetyl-CoA + Orthophosphate <=> CoA + Acetyl phosphate (R00230, EC 2.3.1.8). Catalysed by phosphate acetyltransferase: pta (LK429_05430).
Step 2: Acetyl phosphate <=> Acetate. ATP + Acetate <=> ADP + Acetyl phosphate (R00315, EC 2.7.2.1). Catalysed by acetate kinase: LK429_05435.

CAM (Crassulacean acid metabolism), light (module M00169, complete in this genome):
Step 1: (S)-Malate <=> Pyruvate + CO2. (S)-Malate + NADP+ <=> Pyruvate + CO2 + NADPH + H+ (R00216, EC 1.1.1.40). Catalysed by malate dehydrogenase (oxaloacetate-decarboxylating)(NADP+): LK429_00455.
Step 2: Pyruvate <=> Phosphoenolpyruvate. ATP + Pyruvate + Orthophosphate <=> AMP + Phosphoenolpyruvate + Diphosphate (R00206, EC 2.7.9.1). Catalysed by pyruvate, orthophosphate dikinase: ppdK (LK429_12800).

Glycogen degradation, glycogen => glucose-6P (module M00855, complete in this genome):
Step 1: Starch <=> D-Glucose 1-phosphate. Starch + Orthophosphate <=> Amylose + D-Glucose 1-phosphate (R02111, EC 2.4.1.1). Catalysed by glycogen phosphorylase: glgP (LK429_10450); 4-alpha-glucanotransferase: LK429_03015; pullulanase: pulA (LK429_03025).
Step 2: D-Glucose 1-phosphate <=> D-Glucose 6-phosphate (R08639, EC 5.4.2.2). Catalysed by phosphoglucomutase: LK429_11760.

GDP-L-Fuc biosynthesis, GDP-Man => GDP-L-Fuc (module M01016, complete in this genome):
Step 1: GDP-mannose <=> GDP-4-dehydro-6-deoxy-D-mannose. GDP-mannose <=> GDP-4-dehydro-6-deoxy-D-mannose + H2O (R00888, EC 4.2.1.47). Catalysed by GDPmannose 4,6-dehydratase: gmd (LK429_00810).
Step 2: GDP-4-dehydro-6-deoxy-D-mannose <=> GDP-L-fucose. GDP-L-fucose + NADP+ <=> GDP-4-dehydro-6-deoxy-D-mannose + NADPH + H+ (R05692, EC 1.1.1.271). Catalysed by GDP-L-fucose synthase: LK429_00805.

UDP-GlcA/GalA biosynthesis, UDP-Glc => UDP-GlcA => UDP-GalA (module M00999, complete in this genome):
Step 1: UDP-glucose <=> UDP-glucuronate. UDP-glucose + H2O + 2 NAD+ <=> UDP-glucuronate + 2 NADH + 2 H+ (R00286, EC 1.1.1.22). Catalysed by UDPglucose 6-dehydrogenase: LK429_00690, LK429_00790.
Step 2: UDP-glucuronate <=> UDP-D-galacturonate (R01385, EC 5.1.3.6). Catalysed by UDP-glucuronate 4-epimerase: LK429_00695.

UDP-Galf biosynthesis, UDP-Glc => UDP-Galf (module M01004, complete in this genome):
Step 1: UDP-glucose <=> UDP-alpha-D-galactose (R00291, EC 5.1.3.2). Catalysed by UDP-glucose 4-epimerase: galE (LK429_00485).
Step 2: UDP-alpha-D-galactose <=> UDP-alpha-D-galactofuranose (R00505, EC 5.4.99.9). Catalysed by UDP-galactopyranose mutase: glf (LK429_00775), glf (LK429_00815).

De novo purine biosynthesis, PRPP + glutamine => IMP (module M00048, partly present):
Step 1: 5-Phospho-alpha-D-ribose 1-diphosphate + L-Glutamine <=> 5-Phosphoribosylamine. 5-Phosphoribosylamine + Diphosphate + L-Glutamate <=> L-Glutamine + 5-Phospho-alpha-D-ribose 1-diphosphate + H2O (R01072, EC 2.4.2.14). Catalysed by amidophosphoribosyltransferase: LK429_10855.
Step 2: 5-Phosphoribosylamine <=> 5'-Phosphoribosylglycinamide. ATP + 5-Phosphoribosylamine + Glycine <=> ADP + Orthophosphate + 5'-Phosphoribosylglycinamide (R04144, EC 6.3.4.13). Catalysed by phosphoribosylamine---glycine ligase: purD (LK429_13030).
Step 3: 5'-Phosphoribosylglycinamide <=> 5'-Phosphoribosyl-N-formylglycinamide. 10-Formyltetrahydrofolate + 5'-Phosphoribosylglycinamide <=> Tetrahydrofolate + 5'-Phosphoribosyl-N-formylglycinamide (R04325, EC 2.1.2.2). Catalysed by phosphoribosylglycinamide formyltransferase 1: LK429_07995.
Step 4: 5'-Phosphoribosyl-N-formylglycinamide <=> 2-(Formamido)-N1-(5'-phosphoribosyl)acetamidine. ATP + 5'-Phosphoribosyl-N-formylglycinamide + L-Glutamine + H2O <=> ADP + Orthophosphate + 2-(Formamido)-N1-(5'-phosphoribosyl)acetamidine + L-Glutamate (R04463, EC 6.3.5.3). Catalysed by phosphoribosylformylglycinamidine synthase: purL (LK429_02955).
Step 5: 2-(Formamido)-N1-(5'-phosphoribosyl)acetamidine <=> Aminoimidazole ribotide. ATP + 2-(Formamido)-N1-(5'-phosphoribosyl)acetamidine <=> ADP + Orthophosphate + Aminoimidazole ribotide (R04208, EC 6.3.3.1). Catalysed by phosphoribosylformylglycinamidine cyclo-ligase: LK429_11140.
Step 6: Aminoimidazole ribotide <=> 5-Carboxyamino-1-(5-phospho-D-ribosyl)imidazole. Reaction R07404. No gene is listed for this step.
Step 7: 5-Carboxyamino-1-(5-phospho-D-ribosyl)imidazole <=> 1-(5-Phospho-D-ribosyl)-5-amino-4-imidazolecarboxylate (R07405, EC 5.4.99.18). Catalysed by 5-(carboxyamino)imidazole ribonucleotide mutase: purE (LK429_04165).
Step 8: 1-(5-Phospho-D-ribosyl)-5-amino-4-imidazolecarboxylate <=> 1-(5'-Phosphoribosyl)-5-amino-4-(N-succinocarboxamide)-imidazole. ATP + 1-(5-Phospho-D-ribosyl)-5-amino-4-imidazolecarboxylate + L-Aspartate <=> ADP + Orthophosphate + 1-(5'-Phosphoribosyl)-5-amino-4-(N-succinocarboxamide)-imidazole (R04591, EC 6.3.2.6). Catalysed by phosphoribosylaminoimidazole-succinocarboxamide synthase: LK429_11155.
Step 9: 1-(5'-Phosphoribosyl)-5-amino-4-(N-succinocarboxamide)-imidazole <=> 1-(5'-Phosphoribosyl)-5-amino-4-imidazolecarboxamide. 1-(5'-Phosphoribosyl)-5-amino-4-(N-succinocarboxamide)-imidazole <=> Fumarate + 1-(5'-Phosphoribosyl)-5-amino-4-imidazolecarboxamide (R04559, EC 4.3.2.2). Catalysed by adenylosuccinate lyase: purB (LK429_05805).
